One subsystem of Path2Models BMID000000140412, a genome-scale metabolic model of Escherichia coli O7:K1 (strain IAI39 / ExPEC): 6 reactions and 1 gene.
The model assigns no subsystems; reactions are grouped by the KEGG pathway of their KEGG reaction, so a group may be only a fragment of its pathway. Arrows are two-way because the pipeline did not curate directions.

- H2O + 3-Hydroxy-5,9,17-trioxo-4,5:9,10-disecoandrosta-1(10),2-dien-4-oate <-> H(+) + 2-Hydroxy-cis-hex-2,4-dienoate + 9,17-dioxo-1,2,3,4,10,19-hexanorandrostan-5-oate in the intracellular. 4,5:9,10-diseco-3-hydroxy-5,9,17-trioxoandrosta-1(10),2-diene-4-oate hydrolase ( (2Z,4Z)-2-hydroxyhexa-2,4-dienoate-forming) (EC 3.7.1.17), encoded by MetaCyc_GJ8I_339_MONOMER. KEGG R09883.
- H(+) + 3-Hydroxy-5,9,17-trioxo-4,5:9,10-disecoandrosta-1(10),2-dien-4-oate <-> 3,4-dihydroxy-9,10-secoandrosta-1,3,5(10)-triene-9,17-dione + dioxygen in the intracellular. 3,4-Dihydroxy-9,10-secoandrosta-1,3,5(10)-triene-9,17-dione:oxygen 4,5-oxidoreductase (decyclizing) (EC 1.13.11.25), no gene assigned. KEGG R04597.
- H(+) + H2O + 3,4-dihydroxy-9,10-secoandrosta-1,3,5(10)-triene-9,17-dione + flavin mononucleotide <-> FMNH2 + dioxygen + 3-hydroxy-9,10-secoandrosta-1,3,5(10)-triene-9,17-dione in the intracellular. 3-hydroxy-9,10-secoandrosta-1,3,5(10)-triene-9,17-dione,FMNH2:oxygen oxidoreductase (EC 1.14.14.12), no gene assigned. KEGG R09819.
- 3-hydroxy-9,10-secoandrosta-1,3,5(10)-triene-9,17-dione <-> 9alpha-hydroxyandrosta-1,4-diene-3,17-dione in the intracellular. R09885, no gene assigned. KEGG R09885.
- H2O + 9alpha-hydroxyandrosta-1,4-diene-3,17-dione + NAD(+) <-> H(+) + NADH(2-) + androsta-1,4-diene-3,17-dione + dioxygen in the intracellular. androsta-1,4-diene-3,17-dione,NADH:oxygen oxidoreductase (9alpha-hydroxylating) (EC 1.14.13.142), no gene assigned. KEGG R09860.
- androstenedione + an oxidized electron acceptor <-> AH2 + androsta-1,4-diene-3,17-dione in the intracellular. androstenedione:acceptor Delta1-oxidoreductase (EC 1.3.99.4), no gene assigned. KEGG R09884.

Subsystem: Steroid degradation